One subsystem of phe_o2 (SBRG/MetPath), a genome-scale metabolic model of Escherichia coli str. K-12 substr. MG1655: 12 reactions and 15 genes.

- D-Glucose 6-phosphate + NADP+ <=> 6-phospho-D-glucono-1,5-lactone + H+ + NADPH in the cytosol. Glucose 6-phosphate dehydrogenase (EC 1.1.1.363, 1.1.1.49), encoded by zwf [b1852].
- 6-phospho-D-glucono-1,5-lactone + H2O => 6-Phospho-D-gluconate + H+ in the cytosol. 6-phosphogluconolactonase (EC 3.1.1.31), encoded by pgl [b0767].
- 6-Phospho-D-gluconate => 2-Dehydro-3-deoxy-D-gluconate 6-phosphate + H2O in the cytosol. 6-phosphogluconate dehydratase (EC 4.2.1.12), encoded by edd [b1851].
- 2-Dehydro-3-deoxy-D-gluconate 6-phosphate => Glyceraldehyde 3-phosphate + Pyruvate in the cytosol. 2-dehydro-3-deoxy-phosphogluconate aldolase (EC 4.1.2.14, 4.1.2.55), encoded by eda [b1850].
- Glyceraldehyde 3-phosphate + Sedoheptulose 7-phosphate <=> D-Erythrose 4-phosphate + D-Fructose 6-phosphate in the cytosol. Transaldolase (EC 2.2.1.2), encoded by talA [b2464] or talB [b0008].
- Sedoheptulose 1,7-bisphosphate <=> Dihydroxyacetone phosphate + D-Erythrose 4-phosphate in the cytosol. Sedoheptulose 1,7-bisphosphate D-glyceraldehyde-3-phosphate-lyase (EC 4.1.2, 4.1.2.13), encoded by fbaA [b2925].
- D-Erythrose 4-phosphate + D-Xylulose 5-phosphate <=> D-Fructose 6-phosphate + Glyceraldehyde 3-phosphate in the cytosol. Transketolase (EC 2.2.1.1), encoded by tktA [b2935] or tktB [b2465].
- Alpha-D-Ribose 5-phosphate + D-Xylulose 5-phosphate <=> Glyceraldehyde 3-phosphate + Sedoheptulose 7-phosphate in the cytosol. Transketolase (EC 2.2.1.1), encoded by tktA [b2935] or tktB [b2465].
- ATP + Sedoheptulose 7-phosphate => ADP + H+ + Sedoheptulose 1,7-bisphosphate in the cytosol. Phosphofructokinase (s7p) (EC 2.7.1, 2.7.1.11), encoded by pfkA [b3916].
- 6-Phospho-D-gluconate + NADP+ => CO2 + NADPH + D-Ribulose 5-phosphate in the cytosol. Phosphogluconate dehydrogenase (EC 1.1.1.351, 1.1.1.44), encoded by gnd [b2029].
- D-Ribulose 5-phosphate <=> D-Xylulose 5-phosphate in the cytosol. Ribulose 5-phosphate 3-epimerase (EC 5.1.3.1), encoded by sgcE [b4301] or rpe [b3386].
- Alpha-D-Ribose 5-phosphate <=> D-Ribulose 5-phosphate in the cytosol. Ribose-5-phosphate isomerase (EC 5.3.1.6), encoded by rpiA [b2914] or rpiB [b4090].

Subsystem: Pentose Phosphate Pathway